One subsystem of 1208_or_mb1_mdr_rdr_dp_mb2_lib_bz_fix (JorgeAEP/JorgeEspejel_MasterThesis), a genome-scale metabolic model of an organism or community that the file does not name: 11 reactions and 11 genes.
The model file names no subsystems; reactions are grouped by the subsystem or pathway that their identifiers have in BiGG, VMH, KEGG or MetaCyc, so a group may be only a fragment of its pathway.

1. AAAN
   Acetaldehyde + Acetyl-CoA + H+ + Nicotinamide adenine dinucleotide - reduced <-> S-acetoin + Coenzyme A + Nicotinamide adenine dinucleotide  (cytosol)
   Genes: GJPKOK_03136 and GJPKOK_03137

2. 3-HYDROXYBUTYRATE-DEHYDROGENASE-RXN, EC 1.1.1.30
   (R)-3-Hydroxybutanoate + Nicotinamide adenine dinucleotide <-> Acetoacetate + H+ + Nicotinamide adenine dinucleotide - reduced  (cytosol)
   Genes: GJPKOK_03714
   Rhea 20521, 20522; KEGG R01361; MetaNetX MNXR96232

3. Butyryl-coA reductase (NADH), EC 1.2.1.10, 1.2.1.57, 1.2.1.87
   Butanoyl-CoA + H+ + Nicotinamide adenine dinucleotide - reduced -> Butanal + Coenzyme A + Nicotinamide adenine dinucleotide  (cytosol)
   Rhea 22968, 22969; KEGG R01172; MetaNetX MNXR96320

4. R R  butanediol dehydrogenase, EC 1.1.1.4
   R R 2 3 Butanediol + Nicotinamide adenine dinucleotide <-> R Acetoin + H+ + Nicotinamide adenine dinucleotide - reduced  (cytosol)
   Genes: GJPKOK_03055 or GJPKOK_03491
   MetaNetX MNXR96327

5. Acetoin dehydrogenase, EC 1.1.1.303
   R Acetoin + Nicotinamide adenine dinucleotide -> Diacetyl + H+ + Nicotinamide adenine dinucleotide - reduced  (cytosol)
   Genes: GJPKOK_00810 or GJPKOK_00877 or GJPKOK_01868
   Rhea 22900, 22901; KEGG R02855; MetaNetX MNXR95419

6. ACTD_1
   Diacetyl + Nicotinamide adenine dinucleotide - reduced + H+ -> R Acetoin + Nicotinamide adenine dinucleotide  (cytosol)
   Genes: GJPKOK_00625

7. Acetoin dehydrogenase
   R Acetoin + Nicotinamide adenine dinucleotide phosphate -> Diacetyl + H+ + Nicotinamide adenine dinucleotide phosphate - reduced  (cytosol)
   Genes: GJPKOK_00810 or GJPKOK_01868
   KEGG R02856; MetaNetX MNXR95421

8. SAOR
   Diacetyl + Nicotinamide adenine dinucleotide - reduced + H+ -> S-acetoin + Nicotinamide adenine dinucleotide  (cytosol)
   Genes: GJPKOK_00625

9. 3-Hydroxybutanoyl-CoA:NADP+ oxidoreductase, EC 1.1.1.157, 1.1.1.35
   Acetoacetyl-CoA + H+ + Nicotinamide adenine dinucleotide phosphate - reduced <-> (S)-3-Hydroxybutanoyl-CoA + Nicotinamide adenine dinucleotide phosphate  (cytosol)
   Genes: GJPKOK_00629
   Rhea 16197, 16198; KEGG R01976; MetaNetX MNXR100565

10. HCO3 equilibration reaction, EC 4.2.1.1
   CO2 + H2O <-> H+ + Bicarbonate  (cytosol)
   Genes: GJPKOK_02872 (can also be spontaneous)
   Rhea 10748, 10749; KEGG R00132, R10092; MetaNetX MNXR100482

11. VACOAI_2
   4 H+ + Vinylacetyl-CoA <-> Crotonyl-CoA  (cytosol)

Genes: GJPKOK_03136, GJPKOK_03137, GJPKOK_00810, GJPKOK_00877, GJPKOK_01868, GJPKOK_00625, GJPKOK_03714, GJPKOK_03055, GJPKOK_03491, GJPKOK_00629, GJPKOK_02872

Subsystem: Butanoate metabolism